Pathway: Biosynthesis of secondary metabolites - Fontisphaera persica (part 1 of 2)
KEGG pathway fpes01110
Organism: Fontisphaera persica (Prokaryotes > Bacteria > Verrucomicrobiota > Fontisphaera)
Genes are placed on KEGG's reference pathway by orthology. The organism may not use every step.
Class: Pathway map

Valine/isoleucine biosynthesis, pyruvate => valine / 2-oxobutanoate => isoleucine (module M00019, complete in this genome):
1) Pyruvate <=> (S)-2-Acetolactate. (S)-2-Acetolactate + CO2 <=> 2 Pyruvate (R00226, EC 2.2.1.6). Catalysed by acetolactate synthase I/II/III large subunit: NXS98_05775; acetolactate synthase I/III small subunit: ilvN (NXS98_03345).
2) (S)-2-Acetolactate <=> 3-Hydroxy-3-methyl-2-oxobutanoic acid (R05071, EC 1.1.1.86). Catalysed by ketol-acid reductoisomerase: ilvC (NXS98_04775).
3) 3-Hydroxy-3-methyl-2-oxobutanoic acid <=> (R)-2,3-Dihydroxy-3-methylbutanoate. (R)-2,3-Dihydroxy-3-methylbutanoate + NADP+ <=> 3-Hydroxy-3-methyl-2-oxobutanoic acid + NADPH + H+ (R04440, EC 1.1.1.86). Catalysed by ketol-acid reductoisomerase: ilvC.
Alternative to steps 2-3: (S)-2-Acetolactate => (R)-2,3-Dihydroxy-3-methylbutanoate. (R)-2,3-Dihydroxy-3-methylbutanoate + NADP+ <=> (S)-2-Acetolactate + NADPH + H+ (R04439, EC 1.1.1.86). Catalysed by ketol-acid reductoisomerase: ilvC.
4) (R)-2,3-Dihydroxy-3-methylbutanoate <=> 3-Methyl-2-oxobutanoic acid. (R)-2,3-Dihydroxy-3-methylbutanoate <=> 3-Methyl-2-oxobutanoic acid + H2O (R04441, EC 4.2.1.9). Catalysed by dihydroxy-acid dehydratase: NXS98_07065.
5) 3-Methyl-2-oxobutanoic acid <=> L-Valine. L-Valine + 2-Oxoglutarate <=> 3-Methyl-2-oxobutanoic acid + L-Glutamate (R01214, EC 2.6.1.42). Catalysed by branched-chain amino acid aminotransferase: NXS98_02590, ilvE (NXS98_04170).
6) New starting compound: 2-Oxobutanoate <=> (S)-2-Aceto-2-hydroxybutanoate. Pyruvate + 2-Oxobutanoate <=> (S)-2-Aceto-2-hydroxybutanoate + CO2 (R08648, EC 2.2.1.6). Catalysed by acetolactate synthase I/II/III large subunit: NXS98_05775; acetolactate synthase I/III small subunit: ilvN.
7) (S)-2-Aceto-2-hydroxybutanoate <=> (R)-3-Hydroxy-3-methyl-2-oxopentanoate (R05069, EC 1.1.1.86). Catalysed by ketol-acid reductoisomerase: ilvC.
8) (R)-3-Hydroxy-3-methyl-2-oxopentanoate <=> (R)-2,3-Dihydroxy-3-methylpentanoate. (R)-2,3-Dihydroxy-3-methylpentanoate + NADP+ <=> (R)-3-Hydroxy-3-methyl-2-oxopentanoate + NADPH + H+ (R05068, EC 1.1.1.86). Catalysed by ketol-acid reductoisomerase: ilvC.
9) (R)-2,3-Dihydroxy-3-methylpentanoate <=> (S)-3-Methyl-2-oxopentanoic acid. (R)-2,3-Dihydroxy-3-methylpentanoate <=> (S)-3-Methyl-2-oxopentanoic acid + H2O (R05070, EC 4.2.1.9). Catalysed by dihydroxy-acid dehydratase: NXS98_07065.
10) (S)-3-Methyl-2-oxopentanoic acid <=> L-Isoleucine. L-Isoleucine + 2-Oxoglutarate <=> (S)-3-Methyl-2-oxopentanoic acid + L-Glutamate (R02199, EC 2.6.1.42). Catalysed by branched-chain amino acid aminotransferase: NXS98_02590, ilvE.

Lysine biosynthesis, DAP aminotransferase pathway, aspartate => lysine (module M00527, complete in this genome):
1) L-Aspartate <=> 4-Phospho-L-aspartate. ATP + L-Aspartate <=> ADP + 4-Phospho-L-aspartate (R00480, EC 2.7.2.4). Catalysed by aspartate kinase: NXS98_12590.
2) 4-Phospho-L-aspartate <=> L-Aspartate 4-semialdehyde. L-Aspartate 4-semialdehyde + Orthophosphate + NADP+ <=> 4-Phospho-L-aspartate + NADPH + H+ (R02291, EC 1.2.1.11). Catalysed by aspartate-semialdehyde dehydrogenase: NXS98_04410.
3) L-Aspartate 4-semialdehyde <=> (2S,4S)-4-Hydroxy-2,3,4,5-tetrahydrodipicolinate. L-Aspartate 4-semialdehyde + Pyruvate <=> (2S,4S)-4-Hydroxy-2,3,4,5-tetrahydrodipicolinate + H2O (R10147, EC 4.3.3.7). Catalysed by 4-hydroxy-tetrahydrodipicolinate synthase: NXS98_13670, dapA (NXS98_17645).
4) (2S,4S)-4-Hydroxy-2,3,4,5-tetrahydrodipicolinate <=> 2,3,4,5-Tetrahydrodipicolinate. 2,3,4,5-Tetrahydrodipicolinate + NAD+ + H2O <=> (2S,4S)-4-Hydroxy-2,3,4,5-tetrahydrodipicolinate + NADH + H+ (R04198, EC 1.17.1.8). Catalysed by 4-hydroxy-tetrahydrodipicolinate reductase: dapB (NXS98_17650). Alternatively: 2,3,4,5-Tetrahydrodipicolinate + NADP+ + H2O <=> (2S,4S)-4-Hydroxy-2,3,4,5-tetrahydrodipicolinate + NADPH + H+ (R04199, EC 1.17.1.8). Catalysed by 4-hydroxy-tetrahydrodipicolinate reductase: dapB.
5) 2,3,4,5-Tetrahydrodipicolinate <=> LL-2,6-Diaminoheptanedioate. LL-2,6-Diaminoheptanedioate + 2-Oxoglutarate <=> 2,3,4,5-Tetrahydrodipicolinate + L-Glutamate + H2O (R07613, EC 2.6.1.83). Catalysed by LL-diaminopimelate aminotransferase: NXS98_17030.
6) LL-2,6-Diaminoheptanedioate <=> meso-2,6-Diaminoheptanedioate (R02735, EC 5.1.1.7). Catalysed by diaminopimelate epimerase: dapF (NXS98_17640).
7) meso-2,6-Diaminoheptanedioate <=> L-Lysine. meso-2,6-Diaminoheptanedioate <=> L-Lysine + CO2 (R00451, EC 4.1.1.20). Catalysed by diaminopimelate decarboxylase: lysA (NXS98_05580).

Shikimate pathway, phosphoenolpyruvate + erythrose-4P => chorismate (module M00022, complete in this genome):
1) Phosphoenolpyruvate + D-Erythrose 4-phosphate <=> 2-Dehydro-3-deoxy-D-arabino-heptonate 7-phosphate. Phosphoenolpyruvate + D-Erythrose 4-phosphate + H2O <=> 2-Dehydro-3-deoxy-D-arabino-heptonate 7-phosphate + Orthophosphate (R01826, EC 2.5.1.54). Catalysed by 3-deoxy-7-phosphoheptulonate synthase: aroF (NXS98_06470), aroF (NXS98_11310).
2) 2-Dehydro-3-deoxy-D-arabino-heptonate 7-phosphate <=> 3-Dehydroquinate. 2-Dehydro-3-deoxy-D-arabino-heptonate 7-phosphate <=> 3-Dehydroquinate + Orthophosphate (R03083, EC 4.2.3.4). Catalysed by 3-dehydroquinate synthase: aroB (NXS98_02615), NXS98_08685.
3) 3-Dehydroquinate <=> 3-Dehydroshikimate. 3-Dehydroquinate <=> 3-Dehydroshikimate + H2O (R03084, EC 4.2.1.10). Catalysed by 3-dehydroquinate dehydratase II: aroQ (NXS98_11670).
4) 3-Dehydroshikimate <=> Shikimate. Shikimate + NADP+ <=> 3-Dehydroshikimate + NADPH + H+ (R02413, EC 1.1.1.25). Catalysed by shikimate dehydrogenase: NXS98_11795.
5) Shikimate <=> Shikimate 3-phosphate. ATP + Shikimate <=> ADP + Shikimate 3-phosphate (R02412, EC 2.7.1.71). Catalysed by shikimate kinase: NXS98_05215.
6) Shikimate 3-phosphate <=> 5-O-(1-Carboxyvinyl)-3-phosphoshikimate. Phosphoenolpyruvate + Shikimate 3-phosphate <=> Orthophosphate + 5-O-(1-Carboxyvinyl)-3-phosphoshikimate (R03460, EC 2.5.1.19). Catalysed by 3-phosphoshikimate 1-carboxyvinyltransferase: NXS98_12290.
7) 5-O-(1-Carboxyvinyl)-3-phosphoshikimate <=> Chorismate. 5-O-(1-Carboxyvinyl)-3-phosphoshikimate <=> Chorismate + Orthophosphate (R01714, EC 4.2.3.5). Catalysed by chorismate synthase: aroC (NXS98_15870).

Tryptophan biosynthesis, chorismate => tryptophan (module M00023, complete in this genome):
1) Chorismate <=> Anthranilate. Chorismate + Ammonia <=> Anthranilate + Pyruvate + H2O (R00985, EC 4.1.3.27). Catalysed by anthranilate synthase component I: trpE (NXS98_08025); anthranilate synthase component II: NXS98_00455. Alternatively: Chorismate + L-Glutamine <=> Anthranilate + Pyruvate + L-Glutamate (R00986, EC 4.1.3.27). Catalysed by anthranilate synthase component I: trpE; anthranilate synthase component II: NXS98_00455.
2) Anthranilate <=> N-(5-Phospho-D-ribosyl)anthranilate. N-(5-Phospho-D-ribosyl)anthranilate + Diphosphate <=> Anthranilate + 5-Phospho-alpha-D-ribose 1-diphosphate (R01073, EC 2.4.2.18). Catalysed by anthranilate phosphoribosyltransferase: trpD (NXS98_15305).
3) N-(5-Phospho-D-ribosyl)anthranilate <=> 1-(2-Carboxyphenylamino)-1-deoxy-D-ribulose 5-phosphate (R03509, EC 5.3.1.24). Catalysed by phosphoribosylanthranilate isomerase: NXS98_14435.
4) 1-(2-Carboxyphenylamino)-1-deoxy-D-ribulose 5-phosphate <=> Indoleglycerol phosphate. 1-(2-Carboxyphenylamino)-1-deoxy-D-ribulose 5-phosphate <=> Indoleglycerol phosphate + CO2 + H2O (R03508, EC 4.1.1.48). Catalysed by indole-3-glycerol phosphate synthase: trpC (NXS98_11385).
5) Indoleglycerol phosphate <=> L-Tryptophan. L-Serine + Indoleglycerol phosphate <=> L-Tryptophan + D-Glyceraldehyde 3-phosphate + H2O (R02722, EC 4.2.1.20). Catalysed by tryptophan synthase alpha chain: trpA (NXS98_15785); tryptophan synthase beta chain: trpB (NXS98_06500); tryptophan synthase beta chain: NXS98_11815.

Threonine biosynthesis, aspartate => homoserine => threonine (module M00018, complete in this genome):
1) L-Aspartate <=> 4-Phospho-L-aspartate. Reaction R00480 (NXS98_12590), as in step 1 of module M00527.
2) 4-Phospho-L-aspartate <=> L-Aspartate 4-semialdehyde. Reaction R02291 (NXS98_04410), as in step 2 of module M00527.
3) L-Aspartate 4-semialdehyde <=> L-Homoserine. L-Homoserine + NAD+ <=> L-Aspartate 4-semialdehyde + NADH + H+ (R01773, EC 1.1.1.3). Catalysed by homoserine dehydrogenase: NXS98_02510. Alternatively: L-Homoserine + NADP+ <=> L-Aspartate 4-semialdehyde + NADPH + H+ (R01775, EC 1.1.1.3). Catalysed by homoserine dehydrogenase: NXS98_02510.
4) L-Homoserine <=> O-Phospho-L-homoserine. ATP + L-Homoserine <=> ADP + O-Phospho-L-homoserine (R01771, EC 2.7.1.39). Catalysed by phosphoserine / homoserine phosphotransferase: thrH (NXS98_06845).
5) O-Phospho-L-homoserine <=> L-Threonine. O-Phospho-L-homoserine + H2O <=> L-Threonine + Orthophosphate (R01466, EC 4.2.3.1). Catalysed by threonine synthase: thrC (NXS98_12405).

Lycopene biosynthesis, geranylgeranyl-PP => lycopene (module M00097, complete in this genome):
1) Geranylgeranyl diphosphate <=> Prephytoene diphosphate. 2 Geranylgeranyl diphosphate <=> Diphosphate + Prephytoene diphosphate (R02065, EC 2.5.1.32). Catalysed by 15-cis-phytoene synthase: hpnD (NXS98_14120).
2) Prephytoene diphosphate <=> 15-cis-Phytoene. Prephytoene diphosphate <=> Diphosphate + 15-cis-Phytoene (R04218, EC 2.5.1.32). Catalysed by 15-cis-phytoene synthase: hpnD.
3) 15-cis-Phytoene <=> 15,9'-dicis-Phytofluene. Reaction R09653. No gene is listed for this step.
4) 15,9'-dicis-Phytofluene <=> 9,15,9'-tricis-zeta-Carotene. Reaction R09654. No gene is listed for this step.
5) 9,15,9'-tricis-zeta-Carotene <=> 9,9'-dicis-zeta-Carotene. Reaction R09655. No gene is listed for this step.
6) 9,9'-dicis-zeta-Carotene <=> 7,9,9'-tricis-Neurosporene. Reaction R09656. No gene is listed for this step.
7) 7,9,9'-tricis-Neurosporene <=> 7,9,7',9'-tetracis-Lycopene. Reaction R09658. No gene is listed for this step.
8) 7,9,7',9'-tetracis-Lycopene <=> Lycopene. Reaction R07512. No gene is listed for this step.
9) From the product of step 2: 15-cis-Phytoene <=> all-trans-Phytofluene. 15-cis-Phytoene + Acceptor <=> all-trans-Phytofluene + Reduced acceptor (R09692, EC 1.3.99.28, 1.3.99.29, 1.3.99.31). Catalysed by phytoene desaturase: crtI (NXS98_08130).
10) all-trans-Phytofluene <=> all-trans-zeta-Carotene. all-trans-Phytofluene + Acceptor <=> all-trans-zeta-Carotene + Reduced acceptor (R04787, EC 1.3.99.28, 1.3.99.29, 1.3.99.31). Catalysed by phytoene desaturase: crtI.
11) all-trans-zeta-Carotene <=> all-trans-Neurosporene. all-trans-zeta-Carotene + Reduced acceptor + Oxygen <=> all-trans-Neurosporene + 2 H2O + Acceptor (R04798, EC 1.3.99.26, 1.3.99.28, 1.3.99.31). Catalysed by phytoene desaturase: crtI.
12) all-trans-Neurosporene <=> Lycopene. all-trans-Neurosporene + Reduced acceptor + Oxygen <=> Lycopene + Acceptor + 2 H2O (R04800, EC 1.3.99.26, 1.3.99.31). Catalysed by phytoene desaturase: crtI.

Pantothenate biosynthesis, valine/L-aspartate => pantothenate (module M00119, complete in this genome):
1) L-Valine <=> 3-Methyl-2-oxobutanoic acid. Reaction R01214 (NXS98_02590, ilvE), as in step 5 of module M00019.
2) 3-Methyl-2-oxobutanoic acid <=> 2-Dehydropantoate. 5,10-Methylenetetrahydrofolate + 3-Methyl-2-oxobutanoic acid + H2O <=> Tetrahydrofolate + 2-Dehydropantoate (R01226, EC 2.1.2.11). Catalysed by 3-methyl-2-oxobutanoate hydroxymethyltransferase: panB (NXS98_12495).
3) 2-Dehydropantoate <=> (R)-Pantoate. (R)-Pantoate + NADP+ <=> 2-Dehydropantoate + NADPH + H+ (R02472, EC 1.1.1.169). Catalysed by 2-dehydropantoate 2-reductase: NXS98_06760.
4) New starting compound: L-Aspartate <=> beta-Alanine. L-Aspartate <=> beta-Alanine + CO2 (R00489, EC 4.1.1.11). Catalysed by aspartate 1-decarboxylase: NXS98_12025.
5) (R)-Pantoate + beta-Alanine <=> Pantothenate. ATP + (R)-Pantoate + beta-Alanine <=> AMP + Diphosphate + Pantothenate (R02473, EC 6.3.2.1). Catalysed by pantoate--beta-alanine ligase: panC (NXS98_07895).

Leucine biosynthesis, 2-oxoisovalerate => 2-oxoisocaproate (module M00432, complete in this genome):
1) 3-Methyl-2-oxobutanoic acid + Acetyl-CoA <=> alpha-Isopropylmalate. alpha-Isopropylmalate + CoA <=> Acetyl-CoA + 3-Methyl-2-oxobutanoic acid + H2O (R01213, EC 2.3.3.13). Catalysed by 2-isopropylmalate synthase: cimA (NXS98_04935), NXS98_08140.
2) alpha-Isopropylmalate <=> (2R,3S)-3-Isopropylmalate. alpha-Isopropylmalate <=> 2-Isopropylmaleate + H2O (R03968, EC 4.2.1.33). Catalysed by 3-isopropylmalate/(R)-2-methylmalate dehydratase large subunit: NXS98_00345; 3-isopropylmalate/(R)-2-methylmalate dehydratase small subunit: NXS98_08510. Then: (2R,3S)-3-Isopropylmalate <=> 2-Isopropylmaleate + H2O (R04001, EC 4.2.1.33). Catalysed by 3-isopropylmalate/(R)-2-methylmalate dehydratase large subunit: NXS98_00345; 3-isopropylmalate/(R)-2-methylmalate dehydratase small subunit: NXS98_08510.
3) (2R,3S)-3-Isopropylmalate => 4-Methyl-2-oxopentanoate. (2R,3S)-3-Isopropylmalate + NAD+ <=> (2S)-2-Isopropyl-3-oxosuccinate + NADH + H+ (R04426, EC 1.1.1.85). Catalysed by 3-isopropylmalate dehydrogenase: NXS98_10335. Then: 4-Methyl-2-oxopentanoate + CO2 <=> (2S)-2-Isopropyl-3-oxosuccinate (R01652). Non-enzymatic.

dTDP-L-Rha biosynthesis, Glc-1P => dTDP-L-Rha (module M00793, complete in this genome):
1) D-Glucose 1-phosphate <=> dTDP-glucose. dTTP + D-Glucose 1-phosphate <=> Diphosphate + dTDP-glucose (R02328, EC 2.7.7.24). Catalysed by glucose-1-phosphate thymidylyltransferase: rfbA (NXS98_00795).
2) dTDP-glucose <=> dTDP-4-oxo-6-deoxy-D-glucose. dTDP-glucose <=> dTDP-4-oxo-6-deoxy-D-glucose + H2O (R06513, EC 4.2.1.46). Catalysed by dTDP-glucose 4,6-dehydratase: rfbB (NXS98_02395), NXS98_13490.
3) dTDP-4-oxo-6-deoxy-D-glucose <=> dTDP-4-dehydro-beta-L-rhamnose (R06514, EC 5.1.3.13). Catalysed by dTDP-4-dehydrorhamnose 3,5-epimerase: rfbC (NXS98_00805), rfbC (NXS98_14735).
4) dTDP-4-dehydro-beta-L-rhamnose <=> dTDP-L-rhamnose. dTDP-L-rhamnose + NADP+ <=> dTDP-4-dehydro-beta-L-rhamnose + NADPH + H+ (R02777, EC 1.1.1.133). Catalysed by dTDP-4-dehydrorhamnose reductase: rfbD (NXS98_00810), NXS98_06765.

Cysteine biosynthesis, serine => cysteine (module M00021, complete in this genome):
1) L-Serine <=> O-Acetyl-L-serine. L-Serine + Acetyl-CoA <=> O-Acetyl-L-serine + CoA (R00586, EC 2.3.1.30). Catalysed by serine O-acetyltransferase: NXS98_16120.
2) O-Acetyl-L-serine + Hydrogen sulfide <=> L-Cysteine. O-Acetyl-L-serine + Hydrogen sulfide <=> L-Cysteine + Acetate (R00897, EC 2.5.1.47). Catalysed by cysteine synthase: cysK (NXS98_12595).

Histidine biosynthesis, PRPP => histidine (module M00026, partly present):
1) 5-Phospho-alpha-D-ribose 1-diphosphate <=> 1-(5-Phospho-D-ribosyl)-ATP. 1-(5-Phospho-D-ribosyl)-ATP + Diphosphate <=> ATP + 5-Phospho-alpha-D-ribose 1-diphosphate (R01071, EC 2.4.2.17). Catalysed by ATP phosphoribosyltransferase: hisG (NXS98_16275).
2) 1-(5-Phospho-D-ribosyl)-ATP <=> Phosphoribosyl-AMP. Reaction R04035. No gene is listed for this step.
3) Phosphoribosyl-AMP <=> 5-(5-Phospho-D-ribosylaminoformimino)-1-(5-phosphoribosyl)-imidazole-4-carboxamide. Phosphoribosyl-AMP + H2O <=> 5-(5-Phospho-D-ribosylaminoformimino)-1-(5-phosphoribosyl)-imidazole-4-carboxamide (R04037, EC 3.5.4.19). Catalysed by phosphoribosyl-AMP cyclohydrolase: hisI (NXS98_15670).
4) 5-(5-Phospho-D-ribosylaminoformimino)-1-(5-phosphoribosyl)-imidazole-4-carboxamide <=> N-(5'-Phospho-D-1'-ribulosylformimino)-5-amino-1-(5''-phospho-D-ribosyl)-4-imidazolecarboxamide (R04640, EC 5.3.1.16). Catalysed by phosphoribosylformimino-5-aminoimidazole carboxamide ribotide isomerase: hisA (NXS98_07850).
5) N-(5'-Phospho-D-1'-ribulosylformimino)-5-amino-1-(5''-phospho-D-ribosyl)-4-imidazolecarboxamide <=> D-erythro-1-(Imidazol-4-yl)glycerol 3-phosphate. N-(5'-Phospho-D-1'-ribulosylformimino)-5-amino-1-(5''-phospho-D-ribosyl)-4-imidazolecarboxamide + L-Glutamine <=> D-erythro-1-(Imidazol-4-yl)glycerol 3-phosphate + 1-(5'-Phosphoribosyl)-5-amino-4-imidazolecarboxamide + L-Glutamate (R04558, EC 4.3.2.10). Catalysed by imidazole glycerol-phosphate synthase subunit HisF: NXS98_06730, hisF (NXS98_14755); imidazole glycerol-phosphate synthase subunit HisH: hisH (NXS98_06725), hisH (NXS98_16785).
6) D-erythro-1-(Imidazol-4-yl)glycerol 3-phosphate <=> 3-(Imidazol-4-yl)-2-oxopropyl phosphate. D-erythro-1-(Imidazol-4-yl)glycerol 3-phosphate <=> 3-(Imidazol-4-yl)-2-oxopropyl phosphate + H2O (R03457, EC 4.2.1.19). Catalysed by imidazoleglycerol-phosphate dehydratase: hisB (NXS98_16030).
7) 3-(Imidazol-4-yl)-2-oxopropyl phosphate <=> L-Histidinol phosphate. L-Histidinol phosphate + 2-Oxoglutarate <=> 3-(Imidazol-4-yl)-2-oxopropyl phosphate + L-Glutamate (R03243, EC 2.6.1.9). Catalysed by histidinol-phosphate aminotransferase: hisC (NXS98_05770), hisC (NXS98_08805).
8) L-Histidinol phosphate <=> L-Histidinol. L-Histidinol phosphate + H2O <=> L-Histidinol + Orthophosphate (R03013, EC 3.1.3.15). Catalysed by histidinol-phosphatase (PHP family): NXS98_15980.
9) L-Histidinol <=> L-Histidinal. L-Histidinol + NAD+ <=> L-Histidinal + NADH + H+ (R03012, EC 1.1.1.23). Catalysed by histidinol dehydrogenase: hisD (NXS98_08800).
10) L-Histidinal <=> L-Histidine. L-Histidinal + H2O + NAD+ <=> L-Histidine + NADH + H+ (R01163, EC 1.1.1.23). Catalysed by histidinol dehydrogenase: hisD.

Riboflavin biosynthesis, plants and bacteria, GTP => riboflavin/FMN/FAD (module M00125, partly present):
1) GTP <=> 2,5-Diamino-6-(5-phospho-D-ribosylamino)pyrimidin-4(3H)-one. GTP + 4 H2O <=> Formate + 2,5-Diamino-6-(5-phospho-D-ribosylamino)pyrimidin-4(3H)-one + 2 Orthophosphate (R00425, EC 3.5.4.25). Catalysed by 3,4-dihydroxy 2-butanone 4-phosphate synthase / GTP cyclohydrolase II: NXS98_12930.
2) 2,5-Diamino-6-(5-phospho-D-ribosylamino)pyrimidin-4(3H)-one <=> 5-Amino-6-(5'-phosphoribosylamino)uracil. 2,5-Diamino-6-(5-phospho-D-ribosylamino)pyrimidin-4(3H)-one + H2O <=> 5-Amino-6-(5'-phosphoribosylamino)uracil + Ammonia (R03459, EC 3.5.4.26). Catalysed by diaminohydroxyphosphoribosylaminopyrimidine deaminase / 5-amino-6-(5-phosphoribosylamino)uracil reductase: ribD (NXS98_10420).
3) 5-Amino-6-(5'-phosphoribosylamino)uracil <=> 5-Amino-6-(5'-phospho-D-ribitylamino)uracil. 5-Amino-6-(5'-phospho-D-ribitylamino)uracil + NADP+ <=> 5-Amino-6-(5'-phosphoribosylamino)uracil + NADPH + H+ (R03458, EC 1.1.1.193). Catalysed by diaminohydroxyphosphoribosylaminopyrimidine deaminase / 5-amino-6-(5-phosphoribosylamino)uracil reductase: ribD.
4) 5-Amino-6-(5'-phospho-D-ribitylamino)uracil <=> 5-Amino-6-(1-D-ribitylamino)uracil. Reaction R07280. No gene is listed for this step.
5) New starting compound: D-Ribulose 5-phosphate <=> L-3,4-Dihydroxybutan-2-one 4-phosphate. D-Ribulose 5-phosphate <=> L-3,4-Dihydroxybutan-2-one 4-phosphate + Formate (R07281, EC 4.1.99.12). Catalysed by 3,4-dihydroxy 2-butanone 4-phosphate synthase / GTP cyclohydrolase II: NXS98_12930.
6) 5-Amino-6-(1-D-ribitylamino)uracil + L-3,4-Dihydroxybutan-2-one 4-phosphate <=> 6,7-Dimethyl-8-(D-ribityl)lumazine. 5-Amino-6-(1-D-ribitylamino)uracil + L-3,4-Dihydroxybutan-2-one 4-phosphate <=> 6,7-Dimethyl-8-(D-ribityl)lumazine + 2 H2O + Orthophosphate (R04457, EC 2.5.1.78). Catalysed by 6,7-dimethyl-8-ribityllumazine synthase: ribH (NXS98_12935).
7) 6,7-Dimethyl-8-(D-ribityl)lumazine <=> Riboflavin. 2 6,7-Dimethyl-8-(D-ribityl)lumazine <=> Riboflavin + 5-Amino-6-(1-D-ribitylamino)uracil (R00066, EC 2.5.1.9). Catalysed by riboflavin synthase: NXS98_11785.
8) Riboflavin <=> FMN. ATP + Riboflavin <=> ADP + FMN (R00549, EC 2.7.1.26). Catalysed by riboflavin kinase / FMN adenylyltransferase: ribF (NXS98_13580).
9) FMN <=> FAD. ATP + FMN <=> Diphosphate + FAD (R00161, EC 2.7.7.2). Catalysed by riboflavin kinase / FMN adenylyltransferase: ribF.

C5 isoprenoid biosynthesis, non-mevalonate pathway (module M00096, partly present):
1) D-Glyceraldehyde 3-phosphate + Pyruvate <=> 1-Deoxy-D-xylulose 5-phosphate. Pyruvate + D-Glyceraldehyde 3-phosphate <=> 1-Deoxy-D-xylulose 5-phosphate + CO2 (R05636, EC 2.2.1.7). Catalysed by 1-deoxy-D-xylulose-5-phosphate synthase: dxs (NXS98_06530).
2) 1-Deoxy-D-xylulose 5-phosphate <=> 2-C-Methyl-D-erythritol 4-phosphate. 2-C-Methyl-D-erythritol 4-phosphate + NADP+ <=> 1-Deoxy-D-xylulose 5-phosphate + NADPH + H+ (R05688, EC 1.1.1.267). Catalysed by 1-deoxy-D-xylulose-5-phosphate reductoisomerase: NXS98_05430.
3) 2-C-Methyl-D-erythritol 4-phosphate <=> 4-(Cytidine 5'-diphospho)-2-C-methyl-D-erythritol. 2-C-Methyl-D-erythritol 4-phosphate + CTP <=> 4-(Cytidine 5'-diphospho)-2-C-methyl-D-erythritol + Diphosphate (R05633, EC 2.7.7.60). Catalysed by 2-C-methyl-D-erythritol 4-phosphate cytidylyltransferase: ispD (NXS98_07825).
4) 4-(Cytidine 5'-diphospho)-2-C-methyl-D-erythritol <=> 2-Phospho-4-(cytidine 5'-diphospho)-2-C-methyl-D-erythritol. 4-(Cytidine 5'-diphospho)-2-C-methyl-D-erythritol + ATP <=> 2-Phospho-4-(cytidine 5'-diphospho)-2-C-methyl-D-erythritol + ADP (R05634, EC 2.7.1.148). Catalysed by 4-diphosphocytidyl-2-C-methyl-D-erythritol kinase: ispE (NXS98_11840).
5) 2-Phospho-4-(cytidine 5'-diphospho)-2-C-methyl-D-erythritol <=> 2-C-Methyl-D-erythritol 2,4-cyclodiphosphate. 2-Phospho-4-(cytidine 5'-diphospho)-2-C-methyl-D-erythritol <=> 2-C-Methyl-D-erythritol 2,4-cyclodiphosphate + CMP (R05637, EC 4.6.1.12). Catalysed by 2-C-methyl-D-erythritol 2,4-cyclodiphosphate synthase: ispF (NXS98_03145).
6) 2-C-Methyl-D-erythritol 2,4-cyclodiphosphate <=> 1-Hydroxy-2-methyl-2-butenyl 4-diphosphate. 2-C-Methyl-D-erythritol 2,4-cyclodiphosphate + 2 Reduced ferredoxin <=> 1-Hydroxy-2-methyl-2-butenyl 4-diphosphate + H2O + 2 Oxidized ferredoxin (R08689, EC 1.17.7.1). Catalysed by (E)-4-hydroxy-3-methylbut-2-enyl-diphosphate synthase: ispG (NXS98_07010). Alternatively: 1-Hydroxy-2-methyl-2-butenyl 4-diphosphate + H2O + Oxidized flavodoxin <=> 2-C-Methyl-D-erythritol 2,4-cyclodiphosphate + Reduced flavodoxin (R10859, EC 1.17.7.3). Catalysed by (E)-4-hydroxy-3-methylbut-2-enyl-diphosphate synthase: ispG.
7) 1-Hydroxy-2-methyl-2-butenyl 4-diphosphate <=> Isopentenyl diphosphate. 1-Hydroxy-2-methyl-2-butenyl 4-diphosphate + 2 Reduced ferredoxin + 2 H+ <=> Isopentenyl diphosphate + 2 Oxidized ferredoxin + H2O (R05884, EC 1.17.7.4). Catalysed by 4-hydroxy-3-methylbut-2-en-1-yl diphosphate reductase: ispH (NXS98_03090), NXS98_04610.
8) Isopentenyl diphosphate <=> Dimethylallyl diphosphate. Reaction R01123. No gene is listed for this step.

Heme biosynthesis, plants and bacteria, glutamate => heme (module M00121, partly present):
1) L-Glutamate <=> L-Glutamyl-tRNA(Glu). tRNA(Glu) + L-Glutamate + ATP <=> L-Glutamyl-tRNA(Glu) + Diphosphate + AMP (R05578, EC 6.1.1.17). Catalysed by glutamyl-tRNA synthetase: gluQRS (NXS98_11915), gltX (NXS98_16320).
2) L-Glutamyl-tRNA(Glu) <=> (S)-4-Amino-5-oxopentanoate. L-Glutamyl-tRNA(Glu) + NADPH + H+ <=> (S)-4-Amino-5-oxopentanoate + tRNA(Glu) + NADP+ (R04109, EC 1.2.1.70). Catalysed by glutamyl-tRNA reductase: hemA (NXS98_11050).
3) (S)-4-Amino-5-oxopentanoate <=> 5-Aminolevulinate. 5-Aminolevulinate <=> (S)-4-Amino-5-oxopentanoate (R02272, EC 5.4.3.8). Catalysed by glutamate-1-semialdehyde 2,1-aminomutase: hemL (NXS98_16140).
4) 5-Aminolevulinate <=> Porphobilinogen. 2 5-Aminolevulinate <=> Porphobilinogen + 2 H2O (R00036, EC 4.2.1.24). Catalysed by porphobilinogen synthase: hemB (NXS98_09715).
5) Porphobilinogen <=> Hydroxymethylbilane. 4 Porphobilinogen + H2O <=> Hydroxymethylbilane + 4 Ammonia (R00084, EC 2.5.1.61). Catalysed by hydroxymethylbilane synthase: NXS98_03240.
6) Hydroxymethylbilane <=> Uroporphyrinogen III. Hydroxymethylbilane <=> Uroporphyrinogen III + H2O (R03165, EC 4.2.1.75). Catalysed by uroporphyrinogen III methyltransferase / synthase: cobA (NXS98_17340).
7) Uroporphyrinogen III <=> Coproporphyrinogen III. Uroporphyrinogen III <=> Coproporphyrinogen III + 4 CO2 (R03197, EC 4.1.1.37). Catalysed by uroporphyrinogen decarboxylase: NXS98_02365.
8) Coproporphyrinogen III <=> Protoporphyrinogen IX. Reaction R03220 or R06895. No gene is listed for this step.
9) Protoporphyrinogen IX => Protoporphyrin. Reaction R03222 or R09489 or R12605. No gene is listed for this step.
10) Protoporphyrin <=> Heme. Reaction R00310. No gene is listed for this step.

Ornithine-ammonia cycle (module M00978, partly present):
1) Ammonia <=> L-Glutamine. ATP + L-Glutamate + Ammonia <=> ADP + Orthophosphate + L-Glutamine (R00253, EC 6.3.1.2). Catalysed by glutamine synthetase: glnA (NXS98_07950).
2) L-Glutamine <=> Carbamoyl phosphate. 2 ATP + L-Glutamine + HCO3- + H2O <=> 2 ADP + Orthophosphate + L-Glutamate + Carbamoyl phosphate (R00575, EC 6.3.5.5). Catalysed by carbamoyl-phosphate synthase large subunit: carB (NXS98_05070); carbamoyl-phosphate synthase small subunit: carA (NXS98_01250).
3) Carbamoyl phosphate <=> L-Citrulline. Carbamoyl phosphate + L-Ornithine <=> Orthophosphate + L-Citrulline (R01398, EC 2.1.3.3). Catalysed by ornithine carbamoyltransferase: argF (NXS98_08020).
4) L-Citrulline <=> N-(L-Arginino)succinate. ATP + L-Citrulline + L-Aspartate <=> AMP + Diphosphate + N-(L-Arginino)succinate (R01954, EC 6.3.4.5). Catalysed by argininosuccinate synthase: NXS98_08535.
5) N-(L-Arginino)succinate <=> L-Arginine. N-(L-Arginino)succinate <=> Fumarate + L-Arginine (R01086, EC 4.3.2.1). Catalysed by argininosuccinate lyase: argH (NXS98_01075).
6) L-Arginine <=> CO2 + Ammonia. Reaction R13308. No gene is listed for this step.

Glyoxylate cycle (module M00012, partly present):
1) Acetyl-CoA + Oxaloacetate <=> Citrate. Citrate + CoA <=> Acetyl-CoA + H2O + Oxaloacetate (R00351, EC 2.3.3.1). Catalysed by citrate synthase: NXS98_05310.
2) Citrate <=> cis-Aconitate. Citrate <=> cis-Aconitate + H2O (R01325, EC 4.2.1.3). Catalysed by aconitate hydratase A / 2-methylisocitrate dehydratase: acnA (NXS98_11070).
3) cis-Aconitate <=> Isocitrate. Isocitrate <=> cis-Aconitate + H2O (R01900, EC 4.2.1.3). Catalysed by aconitate hydratase A / 2-methylisocitrate dehydratase: acnA.
4) Isocitrate <=> Glyoxylate. Reaction R00479. No gene is listed for this step.
5) Acetyl-CoA + Glyoxylate => (S)-Malate. Reaction R00472 or R00473 then R10612. No gene is listed for this step.
6) (S)-Malate <=> Oxaloacetate. (S)-Malate + NAD+ <=> Oxaloacetate + NADH + H+ (R00342, EC 1.1.1.37). Catalysed by malate dehydrogenase: NXS98_16020.

C10-C20 isoprenoid biosynthesis, bacteria (module M00364, partly present):
1) Dimethylallyl diphosphate + Isopentenyl diphosphate <=> Geranyl diphosphate. Dimethylallyl diphosphate + Isopentenyl diphosphate <=> Diphosphate + Geranyl diphosphate (R01658, EC 2.5.1.1). Catalysed by geranylgeranyl diphosphate synthase, type II: NXS98_03005.
2) Geranyl diphosphate + Isopentenyl diphosphate <=> trans,trans-Farnesyl diphosphate. Geranyl diphosphate + Isopentenyl diphosphate <=> Diphosphate + trans,trans-Farnesyl diphosphate (R02003, EC 2.5.1.10). Catalysed by geranylgeranyl diphosphate synthase, type II: NXS98_03005.
3) trans,trans-Farnesyl diphosphate + Isopentenyl diphosphate <=> Geranylgeranyl diphosphate. trans,trans-Farnesyl diphosphate + Isopentenyl diphosphate <=> Diphosphate + Geranylgeranyl diphosphate (R02061, EC 2.5.1.29). Catalysed by geranylgeranyl diphosphate synthase, type II: NXS98_03005.

Trehalose biosynthesis, D-glucose-1P => trehalose (module M00565, partly present):
1) D-Glucose 1-phosphate <=> ADP-glucose. ATP + D-Glucose 1-phosphate <=> Diphosphate + ADP-glucose (R00948, EC 2.7.7.27). Catalysed by glucose-1-phosphate adenylyltransferase: NXS98_17305.
2) ADP-glucose <=> Amylose. ADP-glucose + Amylose <=> ADP + Amylose (R02421, EC 2.4.1.21). Catalysed by starch synthase: glgA (NXS98_15750).
3) Amylose <=> Starch (R02110, EC 2.4.1.18). Catalysed by 1,4-alpha-glucan branching enzyme: glgB (NXS98_10450); 1,4-alpha-glucan branching enzyme: NXS98_05080.
4) Starch <=> Maltodextrin. Reaction R11261. No gene is listed for this step.
5) Maltodextrin <=> 1-alpha-D-[(1->4)-alpha-D-Glucosyl](n-1)-alpha-D-glucopyranoside. Reaction R01824. No gene is listed for this step.
6) 1-alpha-D-[(1->4)-alpha-D-Glucosyl](n-1)-alpha-D-glucopyranoside <=> alpha,alpha-Trehalose. Reaction R11256. No gene is listed for this step.

Heme biosynthesis, archaea, siroheme => heme (module M00847, partly present):
1) Siroheme <=> 12,18-Didecarboxysiroheme. Reaction R12000. No gene is listed for this step.
2) 12,18-Didecarboxysiroheme <=> Fe-coproporphyrin III (R12001). Catalysed by Fe-coproporphyrin III synthase: NXS98_09220.
3) Fe-coproporphyrin III <=> Heme. Fe-coproporphyrin III + 2 S-Adenosyl-L-methionine <=> Heme + 2 CO2 + 2 5'-Deoxyadenosine + 2 L-Methionine (R12002, EC 1.3.98.6). Catalysed by AdoMet-dependent heme synthase: NXS98_09215. Alternatively: Fe-coproporphyrin III + 2 Hydrogen peroxide <=> Heme + 2 CO2 + 4 H2O (R11522, EC 1.3.98.5). Catalysed by hydrogen peroxide-dependent heme synthase: NXS98_04620.

Further reactions:
trans,trans-Farnesyl diphosphate <=> Presqualene diphosphate. 2 trans,trans-Farnesyl diphosphate <=> Diphosphate + Presqualene diphosphate (R00702, EC 2.5.1.21). Catalysed by farnesyl-diphosphate farnesyltransferase: NXS98_01080.
Presqualene diphosphate <=> Squalene. Presqualene diphosphate + NADPH + H+ <=> Diphosphate + Squalene + NADP+ (R02872, EC 2.5.1.21). Catalysed by farnesyl-diphosphate farnesyltransferase: NXS98_01080.
trans-Anhydromevalonate 5-phosphate <=> Isopentenyl phosphate. trans-Anhydromevalonate 5-phosphate <=> Isopentenyl phosphate + CO2 (R12895, EC 4.1.1.126). Catalysed by flavin prenyltransferase: NXS98_05845.
Glycolate + Oxygen <=> Glyoxylate + Hydrogen peroxide (R00475, EC 1.1.3.15). Catalysed by glycolate dehydrogenase FAD-linked subunit: NXS98_04715, NXS98_05830; glycolate dehydrogenase iron-sulfur subunit: NXS98_05825.
Glycine <=> L-Serine. 5,10-Methylenetetrahydrofolate + Glycine + H2O <=> Tetrahydrofolate + L-Serine (R00945, EC 2.1.2.1). Catalysed by glycine hydroxymethyltransferase: rpiB (NXS98_06980).
Hydroxypyruvate <=> D-Glycerate. D-Glycerate + NAD+ <=> Hydroxypyruvate + NADH + H+ (R01388, EC 1.1.1.29). Catalysed by glycerate dehydrogenase: NXS98_01565.
Glycine <=> Ammonia. Glycine + Tetrahydrofolate + NAD+ <=> 5,10-Methylenetetrahydrofolate + Ammonia + CO2 + NADH + H+ (R01221, EC 1.4.1.27). Catalysed by glycine cleavage system P protein (glycine dehydrogenase): gcvP (NXS98_08560); dihydrolipoyl dehydrogenase: lpdA (NXS98_01650), lpdA (NXS98_17375); glycine cleavage system T protein (aminomethyltransferase): gcvT (NXS98_05785); glycine cleavage system H protein: gcvH (NXS98_05790).
Demethylmenaquinol <=> Menaquinol. Demethylmenaquinol + S-Adenosyl-L-methionine <=> Menaquinol + S-Adenosyl-L-homocysteine (R09736, EC 2.1.1.163). Catalysed by demethylmenaquinone methyltransferase / 2-methoxy-6-polyprenyl-1,4-benzoquinol methylase: ubiE (NXS98_15725).
4-Hydroxybenzoate + all-trans-Polyprenyl diphosphate <=> 4-Hydroxy-3-polyprenylbenzoate. all-trans-Polyprenyl diphosphate + 4-Hydroxybenzoate <=> 4-Hydroxy-3-polyprenylbenzoate + Diphosphate (R05000, EC 2.5.1.39). Catalysed by 4-hydroxybenzoate polyprenyltransferase: ubiA (NXS98_08825).
4-Hydroxy-3-polyprenylbenzoate <=> 2-Polyprenylphenol. 2-Polyprenylphenol + CO2 <=> 4-Hydroxy-3-polyprenylbenzoate (R04985, EC 4.1.1.98). Catalysed by 4-hydroxy-3-polyprenylbenzoate decarboxylase: NXS98_07040; flavin prenyltransferase: NXS98_05845.
2-Methoxy-6-all-trans-polyprenyl-1,4-benzoquinol <=> 5-Methoxy-2-methyl-3-(all-trans-polyprenyl)benzene-1,4-diol. S-Adenosyl-L-methionine + 2-Methoxy-6-all-trans-polyprenyl-1,4-benzoquinol <=> S-Adenosyl-L-homocysteine + 5-Methoxy-2-methyl-3-(all-trans-polyprenyl)benzene-1,4-diol (R09737, EC 2.1.1.201). Catalysed by demethylmenaquinone methyltransferase / 2-methoxy-6-polyprenyl-1,4-benzoquinol methylase: ubiE.
D-Fructose 6-phosphate <=> D-Mannose 6-phosphate. D-Mannose 6-phosphate <=> D-Fructose 6-phosphate (R00772, EC 5.3.1.8). Catalysed by mannose-6-phosphate isomerase: NXS98_06665.
D-Mannose 6-phosphate <=> D-Mannose 1-phosphate (R01818, EC 5.4.2.8). Catalysed by phosphomannomutase: NXS98_17320.
D-Mannose 1-phosphate <=> GDP-mannose. GTP + D-Mannose 1-phosphate <=> Diphosphate + GDP-mannose (R00885, EC 2.7.7.13). Catalysed by mannose-1-phosphate guanylyltransferase: NXS98_15780.
